One subsystem of EMBL GEMs Faecalibacterium prausnitzii A2 165, a genome-scale metabolic model of Faecalibacterium prausnitzii A2 165: 4 reactions and 2 genes.
The model file names no subsystems; reactions are grouped by the subsystem or pathway that their identifiers have in BiGG, VMH, KEGG or MetaCyc, so a group may be only a fragment of its pathway.

1. 3-oxoacid CoA-transferase (Succinyl-CoA: acetoacetate), EC 2.8.3.5
   Acetoacetate + Succinyl-CoA -> Acetoacetyl-CoA + Succinate  (cytosol)
   Genes: WP_005932736.1

2. 3-oxoacid CoA-transferase (Succinyl-CoA: 4-hydroxybutanoate)
   Gamma-hydroxybutyrate + Succinyl-CoA <-> Succinate + 4-Hydroxybutanoyl-CoA  (cytosol)
   Genes: WP_005932736.1

3. Pyruvate,phosphate dikinase., EC 2.7.9.1
   ATP + Phosphate + Pyruvate -> AMP + H+ + Phosphoenolpyruvate + Diphosphate  (cytosol)
   Genes: WP_005930157.1

4. Vinylacetyl-CoA Delta-isomerase, EC 5.3.3.3
   Vinylacetyl-CoA <-> Crotonoyl-CoA  (cytosol)

Subsystem: Central Metabolism